Sulfur metabolism - Neisseria meningitidis 053442 (serogroup C)
KEGG pathway nmn00920
Organism: Neisseria meningitidis 053442 (serogroup C) (Prokaryotes > Bacteria > Betaproteobacteria > Neisseria)
Genes are placed on KEGG's reference pathway by orthology. The organism may not use every step.
Class: Metabolism > Energy metabolism

## Cysteine biosynthesis, serine => cysteine (module M00021, complete in this genome)
1) L-Serine => O-Acetyl-L-serine. L-Serine + Acetyl-CoA <=> O-Acetyl-L-serine + CoA (R00586, EC 2.3.1.30). Catalysed by serine O-acetyltransferase: cysE (NMCC_0506).
2) O-Acetyl-L-serine + Hydrogen sulfide => L-Cysteine. O-Acetyl-L-serine + Hydrogen sulfide <=> L-Cysteine + Acetate (R00897, EC 2.5.1.47). Catalysed by cysteine synthase: cysK (NMCC_0727).

## Assimilatory sulfate reduction, sulfate => H2S (module M00176, partly present)
1) Sulfate <=> Adenylyl sulfate. ATP + Sulfate <=> Diphosphate + Adenylyl sulfate (R00529, EC 2.7.7.4). Catalysed by sulfate adenylyltransferase subunit 1: cysN (NMCC_1071); sulfate adenylyltransferase subunit 2: cysD (NMCC_1072).
2) Adenylyl sulfate => 3'-Phosphoadenylyl sulfate. Reaction R00509. No gene is listed for this step.
3) 3'-Phosphoadenylyl sulfate => Sulfite. Thioredoxin + 3'-Phosphoadenylyl sulfate <=> Thioredoxin disulfide + Sulfite + Adenosine 3',5'-bisphosphate (R02021, EC 1.8.4.8). Catalysed by phosphoadenosine phosphosulfate reductase: cysH (NMCC_1073).
4) Sulfite <=> Hydrogen sulfide. Hydrogen sulfide + 3 NADP+ + 3 H2O <=> Sulfite + 3 NADPH + 3 H+ (R00858, EC 1.8.1.2). Catalysed by sulfite reductase (NADPH) flavoprotein alpha-component: cysJ (NMCC_1070); sulfite reductase (NADPH) hemoprotein beta-component: cysI (NMCC_1069).

## Further reactions
O-Succinyl-L-homoserine + Hydrogen sulfide => Succinate + L-Homocysteine. O-Succinyl-L-homoserine + Hydrogen sulfide <=> L-Homocysteine + Succinate (R01288, EC 2.5.1.48, 2.5.1.-). Catalysed by cystathionine gamma-synthase: NMCC_0767; O-succinylhomoserine sulfhydrylase: metZ (NMCC_1515).
Thiosulfate => Sulfite. Thiosulfate + Cyanide ion <=> Sulfite + Thiocyanate (R01931, EC 2.8.1.1). Catalysed by thiosulfate sulfurtransferase: NMCC_0750.
L-Homoserine => O-Succinyl-L-homoserine. Succinyl-CoA + L-Homoserine <=> CoA + O-Succinyl-L-homoserine (R01777, EC 2.3.1.46). Catalysed by homoserine O-acetyltransferase/O-succinyltransferase: metX (NMCC_0883).

## Other genes on the map
cysA (NMCC_0841): sulphate permease ATP-binding protein [K02045; EC 7.3.2.3]
cysT (NMCC_0843): sulfate/thiosulfate transport system permease protein [K02046]
cysW (NMCC_0842): sulfate/thiosulfate transport system permease protein [K02047]
sbp (NMCC_0961): sulfate/thiosulfate transport system substrate-binding protein [K02048]

## Modules complete in this genome
Cysteine biosynthesis, serine => cysteine (M00021)
